KBase model GCF_000008365.1: Citrate cycle (TCA cycle)
Organism: Mycoplasma mobile 163K
3 reactions.
The model file names no subsystems; reactions are grouped by the subsystem or pathway that their identifiers have in BiGG, VMH, KEGG or MetaCyc, so a group may be only a fragment of its pathway.

reaction | equation | compartment | EC | gene rule | PMID
rxn00505_c0: Isocitrate:NAD+ oxidoreductase (decarboxylating) | NAD + Isocitrate → NADH + CO2 + 2-Oxoglutarate | cytosol | 1.1.1.286, 1.1.1.41 | - | -
rxn00250_c0: Pyruvate:carbon-dioxide ligase (ADP-forming) | ATP + Pyruvate + H2CO3 → ADP + Phosphate + Oxaloacetate + H+ | cytosol | 6.4.1.1 | - | -
rxn00257_c0: acetyl-CoA:oxaloacetate C-acetyltransferase [(pro-S)-carboxymethyl-forming, ADP-phosphorylating] | ADP + Phosphate + Acetyl-CoA + Oxaloacetate → ATP + CoA + Citrate | cytosol | 2.3.3.8 | - | -